# Phosphatidylethanolamine Biosynthesis PE(18:0/18:3(9Z,12Z,15Z)) (SMP0071737, PW072753)

Organism: Arabidopsis thaliana
Category: Metabolic

## Description
Phosphatidylethanolamines (PE) are a class of phospholipids that incorporate a phosphoric acid headgroup into a diacylglycerol backbone. They are the second most abundant phospholipid in eukaryotic cell membranes, and contrary to phosphatidylcholine, it is concentrated with phosphatidylserine in the cell membrane's inner leaflet. In Arabidopsis thaliana, there exist two phosphatidylethanolamine biosynthesis pathways. The first pathway consists of mainly enzymes localized to either the cytosol or the cell membrane. Cell membrane-localized enzymes in this pathway are not drawn as such for clarity. Instead, they are indicated with a dark green colour and appear to be free floating in the cytosol. This first pathway begins with serine decarboxylase catalyzing the biosynthesis of ethanolamine from serine. It requires pyridoxal 5'-phosphate as a cofactor. Next, choline/ethanolamine kinase, localized to the cell membrane, catalyzes the conversion of ethanolamine to phosphoethanolamine. Then ethanolamine-phosphate cytidylyltransferase, localized to the mitochondria outer membrane, catalyzes the conversion of phosphoethanolamine to CDP-ethanolamine. Last, choline/ethanolaminephosphotransferase, localized to the cell membrane, catalyzes phosphatidylethanolamine CDP-ethanolamine, respectively. The second pathway consists of mainly enzymes localized to the endoplasmic reticulum membrane (also depicted in dark green in the image. Beginning in the cytosol, glycerol-3-phosphate dehydrogenase [NAD(+)] catalyzes the interconversion of glycerone phosphate (from glycolysis) and glycerol 3-phosphate. After glycerol 3-phosphate enters the endoplasmic reticulum, glycerol-3-phosphate acyltransferase esterifies the acyl-group from acyl-CoA to the sn-1 position of glycerol-3-phosphate. Third, 1-acyl-sn-glycerol-3-phosphate acyltransferase 2 catalyzes the conversion of lysophosphatidic acid (LPA or 1-acyl-sn-glycerol 3-phosphate) into phosphatidic acid (PA or 1,2-diacyl-sn-glycerol 3-phosphate) by incorporating an acyl moiety at the 2nd position. Fourth, phosphatidate cytidylyltransferase catalyzes the conversion of a 1,2-diacyl-sn-glycerol 3-phosphate into a CDP-diacylglycerol. It requires a magnesium ion as a cofactor. Fifth, CDP-diacylglycerol--serine O-phosphatidyltransferase catalyzes the synthesis of phosphatidylserine from L-serine and a CDP-diacylglycerol. Last, phosphatidylserine decarboxylase catalyzes the formation of phosphatidylethanolamine from phosphatidylserine. It requires pyruvate as a cofactor.

## Proteins
choline/ethanolamine kinase (CK1, Q9M9H6); serine decarboxylase (EMB1075, Q9MA74); phospholipase D alpha (PLDALPHA1, Q38882); phosphatidylserine decarboxylase proenzyme 3 (PSD3, A4GNA8); non-specific phospholipase C4 (NPC4, Q9SRQ7); choline/ethanolaminephosphotransferase 1 (AAPT1, O82567); ethanolamine-phosphate cytidylyltransferase (PECT1, Q9ZVI9); CDP-diacylglycerol--serine O-phosphatidyltransferase (PSS1, F4HXY7); 1-acyl-sn-glycerol-3-phosphate acyltransferase 2 (LPAT2, Q8LG50); phosphatidate cytidylyltransferase 1 (CDS1, O04928); glycerol-3-phosphate dehydrogenase [NAD(+)] (GPDHC1, O22216); glycerol-3-phosphate acyltransferase 1 (GPAT1, Q9SHJ5)

## Metabolites
Adenosine diphosphate; Adenosine triphosphate; CDP-DG(18:0/18:3(9Z,12Z,15Z)); CDP-Ethanolamine; Carbon dioxide; Coenzyme A; Cytidine monophosphate; Cytidine triphosphate; DG(18:0/18:3(9Z,12Z,15Z)/0:0); Dihydroxyacetone phosphate; Ethanolamine; Glycerol 3-phosphate; Hydrogen Ion; L-Serine; LPA(18:0/0:0); NAD; NADH; O-Phosphoethanolamine; PA(18:0/18:3(9Z,12Z,15Z)); PE(18:0/18:3(9Z,12Z,15Z)); PS(18:0/18:3(9Z,12Z,15Z)); Pyrophosphate; Stearoyl-CoA; Water; alpha-Linolenoyl-CoA

## Reactions
1. Hydrogen Ion + L-Serine => Ethanolamine + Carbon dioxide; enzyme: serine decarboxylase (EMB1075); EC 4.1.1.-
2. Ethanolamine + Adenosine triphosphate => Adenosine diphosphate + Hydrogen Ion + O-Phosphoethanolamine; enzyme: choline/ethanolamine kinase (CK1); EC 2.7.1.82
3. Cytidine triphosphate + O-Phosphoethanolamine => CDP-Ethanolamine + Pyrophosphate; enzyme: ethanolamine-phosphate cytidylyltransferase (PECT1); EC 2.7.7.14
4. NADH + Dihydroxyacetone phosphate + Hydrogen Ion <=> NAD + Glycerol 3-phosphate; enzyme: glycerol-3-phosphate dehydrogenase [NAD(+)] (GPDHC1); EC 1.1.1.8
5. Transport: Glycerol 3-phosphate [Cytosol] => Glycerol 3-phosphate [Endoplasmic Reticulum]
6. Stearoyl-CoA + Glycerol 3-phosphate => Coenzyme A + LPA(18:0/0:0); enzyme: glycerol-3-phosphate acyltransferase 1 (GPAT1)
7. LPA(18:0/0:0) + alpha-Linolenoyl-CoA => Coenzyme A + PA(18:0/18:3(9Z,12Z,15Z)); enzyme: 1-acyl-sn-glycerol-3-phosphate acyltransferase 2 (LPAT2)
8. PA(18:0/18:3(9Z,12Z,15Z)) + Cytidine triphosphate => CDP-DG(18:0/18:3(9Z,12Z,15Z)) + Pyrophosphate; enzyme: phosphatidate cytidylyltransferase 1 (CDS1)
9. CDP-DG(18:0/18:3(9Z,12Z,15Z)) + L-Serine => Cytidine monophosphate + PS(18:0/18:3(9Z,12Z,15Z)); enzyme: CDP-diacylglycerol--serine O-phosphatidyltransferase (PSS1)
10. PS(18:0/18:3(9Z,12Z,15Z)) => PE(18:0/18:3(9Z,12Z,15Z)) + Carbon dioxide; enzyme: phosphatidylserine decarboxylase proenzyme 3 (PSD3)
11. Transport: PE(18:0/18:3(9Z,12Z,15Z)) [Endoplasmic Reticulum] => PE(18:0/18:3(9Z,12Z,15Z)) [Cytosol]
12. Water + PE(18:0/18:3(9Z,12Z,15Z)) => DG(18:0/18:3(9Z,12Z,15Z)/0:0) + O-Phosphoethanolamine; enzyme: non-specific phospholipase C4 (NPC4)
13. DG(18:0/18:3(9Z,12Z,15Z)/0:0) + CDP-Ethanolamine => Cytidine monophosphate + PE(18:0/18:3(9Z,12Z,15Z)); enzyme: choline/ethanolaminephosphotransferase 1 (AAPT1)
14. Water + PE(18:0/18:3(9Z,12Z,15Z)) => PA(18:0/18:3(9Z,12Z,15Z)) + Ethanolamine; enzyme: phospholipase D alpha (PLDALPHA1)

## Linked pathways
Phosphatidylcholine Biosynthesis via O-Phosphoethanolamine; Glycolysis via Dihydroxyacetone phosphate

## References
PMID 21554450, PMID 15772283, PMID 22791820, PMID 23995083, PMID 15147879